Cardiolipin Biosynthesis CL(i-13:0/15:0/i-19:0/24:0) (SMP0232908)

Organism: Homo sapiens
Category: Metabolite Pathway / Metabolic

Reactions among these elements
1. Dihydroxyacetone phosphate + NADH => Glycerol 3-phosphate + NAD; enzyme: Glycerol-3-phosphate dehydrogenase [NAD(+)], cytoplasmic (GPD1)
2. Isotridecanoyl-CoA + Glycerol 3-phosphate => Coenzyme A + LysoPA(i-13:0/0:0); enzyme: Glycerol-3-phosphate acyltransferase (GPAM)

Proteins
Glycerol-3-phosphate dehydrogenase [NAD(+)], cytoplasmic (GPD1, P21695); 1-Acyl-sn-glycerol-3-phosphate acyltransferase epsilon (AGPAT5, Q9NUQ2); Phosphatidate cytidylyltransferase 2 (CDS2, O95674); CDP-diacylglycerol--glycerol-3-phosphate 3-phosphatidyltransferase, mitochondrial (PGS1, Q32NB8); Phosphatidylglycerophosphatase and protein-tyrosine phosphatase 1 (PTPMT1, Q8WUK0); Cardiolipin synthase (CRLS1, Q9UJA2); Glycerol-3-phosphate acyltransferase

Genes in the diagram
GPAM

Metabolites
Coenzyme A; Cytidine monophosphate; Cytidine triphosphate; Dihydroxyacetone phosphate; Glycerol 3-phosphate; Hydrogen Ion; Isotridecanoyl-CoA; LysoPA(i-13:0/0:0); NAD; NADH; Pentadecanoyl-CoA; PG(16:0/16:0); Phosphate; Pyrophosphate; Water

Summary
Cardiolipin (CL) is an important component of the inner mitochondrial membrane where it constitutes about 20% of the total lipid composition. It is essential for the optimal function of numerous enzymes that are involved in mitochondrial energy metabolism (Wikipedia). Cardiolipin biosynthesis occurs mainly in the mitochondria, but there also exists an alternative synthesis route for CDP-diacylglycerol that takes place in the endoplasmic reticulum. This second route may supplement this pathway. All membrane-localized enzymes are coloured dark green in the image. First, dihydroxyacetone phosphate (or glycerone phosphate) from glycolysis is used by the cytosolic enzyme glycerol-3-phosphate dehydrogenase [NAD(+)] to synthesize sn-glycerol 3-phosphate. Second, the mitochondrial outer membrane enzyme glycerol-3-phosphate acyltransferase esterifies an acyl-group to the sn-1 position of sn-glycerol 3-phosphate to form 1-acyl-sn-glycerol 3-phosphate (lysophosphatidic acid or LPA). Third, the enzyme 1-acyl-sn-glycerol-3-phosphate acyltransferase converts LPA into phosphatidic acid (PA or 1,2-diacyl-sn-glycerol 3-phosphate) by esterifying an acyl-group to the sn-2 position of the glycerol backbone. PA is then transferred to the inner mitochondrial membrane to continue cardiolipin synthesis. Fourth, magnesium-dependent phosphatidate cytidylyltransferase catalyzes the conversion of PA into CDP-diacylglycerol. Fifth, CDP-diacylglycerol--glycerol-3-phosphate 3-phosphatidyltransferase synthesizes phosphatidylglycerophosphate (PGP). Sixth, phosphatidylglycerophosphatase and protein-tyrosine phosphatase dephosphorylates PGP to form phosphatidylglycerol (PG). Last, cardiolipin synthase catalyzes the synthesis of cardiolipin by transferring a phosphatidyl group from a second CDP-diacylglycerol to PG. It requires a divalent metal cation cofactor.

References
PMID 16678169, PMID 21173190, PMID 22409430, PMID 18238778, PMID 16460752, PMID 24549054, PMID 7772607, PMID 14702039, PMID 17974005